Cardiolipin Biosynthesis CL(15:0/i-15:0/i-15:0/17:0) (SMP0223012)

Organism: Homo sapiens
Category: Metabolic

Description:
Cardiolipin (CL) is an important component of the inner mitochondrial membrane where it constitutes about 20% of the total lipid composition. It is essential for the optimal function of numerous enzymes that are involved in mitochondrial energy metabolism (Wikipedia). Cardiolipin biosynthesis occurs mainly in the mitochondria, but there also exists an alternative synthesis route for CDP-diacylglycerol that takes place in the endoplasmic reticulum. This second route may supplement this pathway. All membrane-localized enzymes are coloured dark green in the image. First, dihydroxyacetone phosphate (or glycerone phosphate) from glycolysis is used by the cytosolic enzyme glycerol-3-phosphate dehydrogenase [NAD(+)] to synthesize sn-glycerol 3-phosphate. Second, the mitochondrial outer membrane enzyme glycerol-3-phosphate acyltransferase esterifies an acyl-group to the sn-1 position of sn-glycerol 3-phosphate to form 1-acyl-sn-glycerol 3-phosphate (lysophosphatidic acid or LPA). Third, the enzyme 1-acyl-sn-glycerol-3-phosphate acyltransferase converts LPA into phosphatidic acid (PA or 1,2-diacyl-sn-glycerol 3-phosphate) by esterifying an acyl-group to the sn-2 position of the glycerol backbone. PA is then transferred to the inner mitochondrial membrane to continue cardiolipin synthesis. Fourth, magnesium-dependent phosphatidate cytidylyltransferase catalyzes the conversion of PA into CDP-diacylglycerol. Fifth, CDP-diacylglycerol--glycerol-3-phosphate 3-phosphatidyltransferase synthesizes phosphatidylglycerophosphate (PGP). Sixth, phosphatidylglycerophosphatase and protein-tyrosine phosphatase dephosphorylates PGP to form phosphatidylglycerol (PG). Last, cardiolipin synthase catalyzes the synthesis of cardiolipin by transferring a phosphatidyl group from a second CDP-diacylglycerol to PG. It requires a divalent metal cation cofactor.

Reactions among these elements:
1. Dihydroxyacetone phosphate + NADH => Glycerol 3-phosphate + NAD; enzyme: Glycerol-3-phosphate dehydrogenase [NAD(+)], cytoplasmic (GPD1)
2. CDP-DG(15:0/15:0) + Glycerol 3-phosphate => PGP(15:0/15:0) + Cytidine monophosphate; enzyme: CDP-diacylglycerol--glycerol-3-phosphate 3-phosphatidyltransferase, mitochondrial

Proteins:
Glycerol-3-phosphate dehydrogenase [NAD(+)], cytoplasmic (GPD1, P21695); 1-Acyl-sn-glycerol-3-phosphate acyltransferase epsilon (AGPAT5, Q9NUQ2); Phosphatidate cytidylyltransferase 2 (CDS2, O95674); CDP-diacylglycerol--glycerol-3-phosphate 3-phosphatidyltransferase, mitochondrial (PGS1, Q32NB8); Phosphatidylglycerophosphatase and protein-tyrosine phosphatase 1 (PTPMT1, Q8WUK0); Cardiolipin synthase (CRLS1, Q9UJA2); Glycerol-3-phosphate acyltransferase

Genes in the diagram:
GPAM

Metabolites:
CDP-DG(15:0/15:0); Coenzyme A; Cytidine monophosphate; Cytidine triphosphate; Dihydroxyacetone phosphate; Glycerol 3-phosphate; Hydrogen Ion; LysoPA(15:0/0:0); NAD; NADH; Oleoyl-CoA; PA(15:0/15:0); PG(16:0/16:0); PGP(15:0/15:0); Phosphate; Pyrophosphate; Tetradecanoyl-CoA ; Water

References:
PMID 16678169, PMID 21173190, PMID 22409430, PMID 18238778, PMID 16460752, PMID 24549054, PMID 7772607, PMID 14702039, PMID 17974005